One subsystem of 632.0 (lanl/friendlyNets), a genome-scale metabolic model of Yersinia pestis: 161 reactions and 275 genes.
The model file names no subsystems; reactions are grouped by the subsystem or pathway that their identifiers have in BiGG, VMH, KEGG or MetaCyc, so a group may be only a fragment of its pathway.

1. Transport of dicarboxylates, extracellular, EC 2.A.56.-.-
   H+ [extracellular space] + Fumarate [extracellular space] <-> Fumarate [cytosol] + H+ [cytosol]
   Genes: AJJ41579.1 or AJJ40081.1 or AJJ41406.1 or AJJ41554.1 or AJJ38531.1 or AJJ40057.1

2. Urea transport via facilitate diffusion
   Urea [extracellular space] <-> Urea [cytosol]
   Genes: AJJ42022.1

3. hydrogenase (ubiquinone-8: 2 protons) (periplasm), EC 1.18.99.1
   H2 [cytosol] + Ubiquinone-8 [cytosol] + 2 H+ [cytosol] -> Ubiquinol-8 [cytosol] + 2 H+ [extracellular space]
   Genes: AJJ41505.1

4. D-galactose transport via ABC system
   Galactose [extracellular space] + H2O [cytosol] + ATP [cytosol] -> Galactose [cytosol] + ADP [cytosol] + Phosphate [cytosol] + H+ [cytosol]
   Genes: AJJ40237.1 or AJJ39156.1 or AJJ39144.1

5. Transport of succinate, extracellular, EC 2.A.56.-.-
   Succinate [extracellular space] + H+ [extracellular space] <-> Succinate [cytosol] + H+ [cytosol]
   Genes: AJJ41579.1 or AJJ40081.1 or AJJ41190.1 or AJJ41406.1 or AJJ41554.1 or AJJ38531.1 or AJJ40057.1

6. Succintate transport via proton symport (3 H)
   Succinate [extracellular space] + 3 H+ [extracellular space] <-> Succinate [cytosol] + 3 H+ [cytosol]
   Genes: AJJ41406.1 or AJJ41554.1 or AJJ38531.1 or AJJ40081.1

7. L-methionine R-oxide transport via ABC system
   L-methionine R-oxide [extracellular space] + H2O [cytosol] + ATP [cytosol] -> L-methionine R-oxide [cytosol] + ADP [cytosol] + Phosphate [cytosol] + H+ [cytosol]
   Genes: (AJJ41759.1 or AJJ39378.1) and (AJJ40296.1 or AJJ39339.1)

8. Lead (Pb+2) ABC transporter
   Pb [cytosol] + H2O [cytosol] + ATP [cytosol] -> Pb [extracellular space] + ADP [cytosol] + Phosphate [cytosol] + H+ [cytosol]
   Genes: AJJ42159.1 or AJJ39517.1

9. D-xylose transport via ABC system
   Xylose [extracellular space] + H2O [cytosol] + ATP [cytosol] -> Xylose [cytosol] + ADP [cytosol] + Phosphate [cytosol] + H+ [cytosol]
   Genes: AJJ39942.1 or AJJ38719.1 or AJJ39399.1 or AJJ38817.1

10. glycine transport in/out via proton symport, EC 2.A.3.1.-
   Glycine [extracellular space] + H+ [extracellular space] <-> Glycine [cytosol] + H+ [cytosol]
   Genes: AJJ40340.1

11. phosphate ABC transporter permease protein
   PPi [cytosol] + H+ [cytosol] -> PPi [extracellular space] + H+ [extracellular space]
   Genes: AJJ41110.1

12. Transport of putrescine, extracellular
   Putrescine [extracellular space] + H+ [extracellular space] -> H+ [cytosol] + Putrescine [cytosol]
   Genes: AJJ38722.1

13. salicin transport via PEP:Pyr PTS
   Salicin [extracellular space] + Phosphoenolpyruvate [cytosol] <-> Salicin-6P [cytosol] + Pyruvate [cytosol]
   Genes: AJJ39729.1 or AJJ39374.1

14. D-glucosamine transport via PEP:Pyr PTS
   GLUM [extracellular space] + Phosphoenolpyruvate [cytosol] <-> D-Glucosamine phosphate [cytosol] + Pyruvate [cytosol]
   Genes: AJJ39729.1 or AJJ39374.1

15. D-fructose transport via PEP:Pyr PTS
   D-Fructose [extracellular space] + Phosphoenolpyruvate [cytosol] <-> D-fructose-1-phosphate [cytosol] + Pyruvate [cytosol]
   Genes: AJJ39493.1 or AJJ39001.1 or AJJ39729.1 or AJJ39374.1 or AJJ39001.1 or AJJ39493.1

16. mannitol transport via PEP:Pyr PTS
   D-Mannitol [extracellular space] + Phosphoenolpyruvate [cytosol] <-> D-mannitol-1-phosphate [cytosol] + Pyruvate [cytosol]
   Genes: AJJ41708.1 or AJJ39729.1 or AJJ39374.1 or AJJ41708.1 or AJJ41708.1

17. maltose transport via PEP:Pyr PTS
   Maltose [extracellular space] + Phosphoenolpyruvate [cytosol] <-> maltose-6-phosphate [cytosol] + Pyruvate [cytosol]
   Genes: AJJ39446.1 or AJJ39729.1 or AJJ39374.1

18. sucrose transport via PEP:Pyr PTS
   Sucrose [extracellular space] + Phosphoenolpyruvate [cytosol] <-> 6-Phosphosucrose [cytosol] + Pyruvate [cytosol]
   Genes: AJJ39729.1 or AJJ39374.1

19. Galactitol transport via PEP:Pyr PTS
   Dulcose [extracellular space] + Phosphoenolpyruvate [cytosol] <-> Galactitol 1-phosphate [cytosol] + Pyruvate [cytosol]
   Genes: AJJ39729.1 or AJJ39374.1

20. N-Acetyl-D-glucosamine transport via PEP:Pyr PTS
   N-Acetyl-D-glucosamine [extracellular space] + Phosphoenolpyruvate [cytosol] <-> Pyruvate [cytosol] + N-Acetyl-D-glucosamine 6-phosphate [cytosol]
   Genes: AJJ39729.1 or AJJ39374.1

21. arbutin transport via PEP:Pyr PTS
   Ursin [extracellular space] + Phosphoenolpyruvate [cytosol] <-> Arbutin-6P [cytosol] + Pyruvate [cytosol]
   Genes: AJJ39729.1 or AJJ39374.1

22. D-sorbitol transport via PEP:Pyr PTS (periplasm)
   Sorbitol [extracellular space] + Phosphoenolpyruvate [cytosol] <-> Sorbitol 6-phosphate [cytosol] + Pyruvate [cytosol]
   Genes: AJJ39729.1 or AJJ39374.1

23. D-mannose transport via PEP:Pyr PTS
   D-Mannose [extracellular space] + Phosphoenolpyruvate [cytosol] <-> D-mannose-6-phosphate [cytosol] + Pyruvate [cytosol]
   Genes: AJJ41748.1 or AJJ39729.1 or AJJ39374.1 or AJJ39582.1 or AJJ41748.1 or AJJ41926.1

24. D-glucose transport via PEP:Pyr PTS
   D-Glucose [extracellular space] + Phosphoenolpyruvate [cytosol] <-> Pyruvate [cytosol] + D-glucose-6-phosphate [cytosol]
   Genes: AJJ40523.1 or AJJ39729.1 or AJJ39374.1 or AJJ39145.1 or AJJ42013.1 or AJJ39846.1 or AJJ39145.1

25. trehalose transport via PEP:Pyr PTS
   TRHL [extracellular space] + Phosphoenolpyruvate [cytosol] <-> Pyruvate [cytosol] + Trehalose 6-phosphate [cytosol]
   Genes: AJJ39729.1 or AJJ39374.1 or AJJ39255.1 or AJJ39255.1

26. transport of chitobiose
   Chitobiose [extracellular space] + Phosphoenolpyruvate [cytosol] <-> 2-acetamido-2-deoxy-6-O-phosphonato-beta-D-glucopyranosyl-(1->4)-2-acetamido-2-deoxy-D-glucopyranose [cytosol] + Pyruvate [cytosol]
   Genes: AJJ41646.1 or AJJ39938.1 or AJJ40181.1

27. Cadmium-translocating P-type ATPase, EC 3.6.3.3, 3.6.3.46, 3.A.3.-.-
   Cd2+ [cytosol] + H2O [cytosol] + ATP [cytosol] -> Cd2+ [extracellular space] + ADP [cytosol] + Phosphate [cytosol] + H+ [cytosol]
   Genes: AJJ42159.1 or AJJ39517.1

28. cadminum transport out via antiport
   H+ [extracellular space] + K+ [extracellular space] + Cd2+ [cytosol] <-> H+ [cytosol] + K+ [cytosol] + Cd2+ [extracellular space]
   Genes: AJJ41415.1

29. Cob(1)alamin transport via ABC system (periplasm), EC 3.6.3.33
   Cbl [extracellular space] + H2O [cytosol] + ATP [cytosol] -> Cbl [cytosol] + ADP [cytosol] + Phosphate [cytosol] + H+ [cytosol]
   Genes: AJJ39237.1 or AJJ41390.1 or AJJ39215.1 or AJJ42188.1

30. ATP phosphohydrolase (glycerol-3-phosphate-importing), EC 3.6.3.20, 7.6.2.j
   Glycerol-3-phosphate [extracellular space] + H2O [cytosol] + ATP [cytosol] -> ADP [cytosol] + Phosphate [cytosol] + H+ [cytosol] + Glycerol-3-phosphate [cytosol]
   Genes: AJJ40935.1 or AJJ41038.1 or AJJ41458.1 or AJJ40864.1

31. Na+/glutamate symport
   L-Glutamate [extracellular space] + Na+ [extracellular space] <-> L-Glutamate [cytosol] + Na+ [cytosol]
   Genes: AJJ39218.1

32. GLUt2
   L-Glutamate [extracellular space] + H+ [extracellular space] <-> L-Glutamate [cytosol] + H+ [cytosol]
   Genes: AJJ39724.1 or AJJ39724.1

33. Urea-ABC transport
   H2O [cytosol] + ATP [cytosol] + Urea [extracellular space] -> ADP [cytosol] + Phosphate [cytosol] + H+ [cytosol] + Urea [cytosol]
   Genes: AJJ41613.1 or AJJ41786.1 or AJJ38729.1 or AJJ41158.1 or AJJ41359.1

34. calcium transport in/out via proton antiporter, EC 2.A.19.-.-
   Ca2+ [cytosol] + H+ [extracellular space] <-> Ca2+ [extracellular space] + H+ [cytosol]
   Genes: AJJ39946.1 or AJJ38375.1

35. NAD(P) transhydrogenase (periplasm), EC 1.6.1.1
   NADH [cytosol] + NADP [cytosol] + 2 H+ [extracellular space] <-> NAD [cytosol] + NADPH [cytosol] + 2 H+ [cytosol]
   Genes: AJJ38647.1 or AJJ40469.1 or AJJ38647.1 or AJJ41747.1

36. oligopeptide-transporting ATPase, EC 3.6.3.23, 3.A.1.5.-
   Cys-Gly [extracellular space] + H2O [cytosol] + ATP [cytosol] -> Cys-Gly [cytosol] + ADP [cytosol] + Phosphate [cytosol] + H+ [cytosol]
   Genes: AJJ40147.1 or AJJ40331.1 or AJJ38290.1 or AJJ41594.1 or AJJ38834.1

37. D-gluconate transport via proton symport, reversible
   GLCN [extracellular space] + H+ [extracellular space] <-> GLCN [cytosol] + H+ [cytosol]
   Genes: AJJ39387.1

38. Ammonia transport via diffusion
   NH3 [extracellular space] <-> NH3 [cytosol]
   Genes: AJJ38805.1

39. Xanthosine transport via proton symport
   Xanthosine [extracellular space] + H+ [extracellular space] <-> Xanthosine [cytosol] + H+ [cytosol]
   Genes: AJJ39457.1

40. nickel transport via ABC system, EC 3.6.3.24, 7.2.2.i
   Ni2+ [extracellular space] + H2O [cytosol] + ATP [cytosol] -> Ni2+ [cytosol] + ADP [cytosol] + Phosphate [cytosol] + H+ [cytosol]
   Genes: AJJ39480.1 or AJJ38328.1 or AJJ38679.1 or AJJ38770.1 or AJJ38427.1 or AJJ41116.1 or AJJ38299.1 or AJJ41042.1 or AJJ41165.1 or AJJ38413.1

41. hexanesulfonate transport via ABC system
   hexanesulfonate [extracellular space] + H2O [cytosol] + ATP [cytosol] -> hexanesulfonate [cytosol] + ADP [cytosol] + Phosphate [cytosol] + H+ [cytosol]
   Genes: AJJ41025.1 or AJJ40860.1 or AJJ40343.1

42. potassium irreversible transport via proton symporter, EC 2.A.37.-.-
   K+ [extracellular space] + H+ [extracellular space] <-> K+ [cytosol] + H+ [cytosol]
   Genes: AJJ41500.1 or AJJ41571.1 or AJJ38363.1

43. NMN permease (periplasm)
   Nicotinamide ribonucleotide [extracellular space] <-> Nicotinamide ribonucleotide [cytosol]
   Genes: AJJ38334.1

44. phosphate-transporting ATPase, EC 3.6.3.27, 3.A.1.7.-, 7.3.2.1
   Phosphate [extracellular space] + H2O [cytosol] + ATP [cytosol] -> ADP [cytosol] + 2 Phosphate [cytosol] + H+ [cytosol]
   Genes: AJJ39622.1 or AJJ38168.1 or AJJ38836.1 or AJJ41630.1 or AJJ40567.1 or AJJ41674.1 or AJJ38169.1 or AJJ38476.1 or AJJ41490.1

45. cytochrome oxidase bo3 (ubiquinol-8: 2.5 protons)
   0.5 O2 [cytosol] + 2.5 H+ [cytosol] + Ubiquinol-8 [cytosol] -> H2O [cytosol] + 2.5 H+ [extracellular space] + Ubiquinone-8 [cytosol]
   Genes: AJJ40738.1 or AJJ38235.1 or AJJ39711.1 or AJJ40071.1 or AJJ41540.1 or (AJJ38730.1 and AJJ41505.1)

46. FE3t4
   fe3 [extracellular space] -> fe3 [cytosol]
   Genes: AJJ42028.1 and AJJ42012.1

47. Hexadecanoate transport via proton symport
   Palmitate [extracellular space] + H+ [extracellular space] <-> H+ [cytosol] + Palmitate [cytosol]
   Genes: AJJ41347.1

48. ATP phosphohydrolase (polar-amino-acid-importing), EC 3.6.3.21
   L-Histidine [extracellular space] + H2O [cytosol] + ATP [cytosol] -> ADP [cytosol] + Phosphate [cytosol] + H+ [cytosol] + L-Histidine [cytosol]
   Genes: AJJ40352.1 or AJJ38898.1 or AJJ40912.1 or AJJ39321.1

49. Transport of deoxycytidine, extracellular
   Deoxycytidine [extracellular space] + H+ [extracellular space] <-> H+ [cytosol] + Deoxycytidine [cytosol]
   Genes: AJJ40820.1 or AJJ40998.1

50. ethanesulfonate transport via ABC system
   ethanesulfonate [extracellular space] + H2O [cytosol] + ATP [cytosol] -> ethanesulfonate [cytosol] + ADP [cytosol] + Phosphate [cytosol] + H+ [cytosol]
   Genes: AJJ41025.1 or AJJ40860.1 or AJJ40343.1

51. ATP phosphohydrolase (taurine-importing), EC 3.6.3.36, 3.A.1.17.-
   Taurine [extracellular space] + H2O [cytosol] + ATP [cytosol] -> Taurine [cytosol] + ADP [cytosol] + Phosphate [cytosol] + H+ [cytosol]
   Genes: AJJ38414.1 or AJJ41017.1 or AJJ39048.1

52. D-serine transport via proton symport, EC 2.A.3.1.-
   D-Serine [extracellular space] + H+ [extracellular space] <-> D-Serine [cytosol] + H+ [cytosol]
   Genes: AJJ40340.1

53. SERt2, EC 2.A.42.-.-
   L-Serine [extracellular space] + H+ [extracellular space] <-> L-Serine [cytosol] + H+ [cytosol]
   Genes: AJJ42067.1 or AJJ40340.1

54. Pantothenate sodium symporter (periplasm)
   PAN [extracellular space] + Na+ [extracellular space] <-> PAN [cytosol] + Na+ [cytosol]
   Genes: AJJ39824.1

55. L-carnitine outward transport (H+ antiport)
   Carnitine [extracellular space] + H+ [extracellular space] <-> Carnitine [cytosol] + H+ [cytosol]
   Genes: AJJ40411.1

56. acetate reversible transport via proton symport, EC 2.A.1.13.-
   Acetate [extracellular space] + H+ [extracellular space] <-> Acetate [cytosol] + H+ [cytosol]
   Genes: AJJ41190.1

57. ferrichrome transport via ABC system
   Ferrichrome [extracellular space] + H2O [cytosol] + ATP [cytosol] -> Ferrichrome [cytosol] + ADP [cytosol] + Phosphate [cytosol] + H+ [cytosol]
   Genes: AJJ39698.1 and AJJ39176.1 and AJJ41185.1

58. D-methionine transport via ABC system, EC 7.4.2.j
   D-Methionine [extracellular space] + H2O [cytosol] + ATP [cytosol] -> D-Methionine [cytosol] + ADP [cytosol] + Phosphate [cytosol] + H+ [cytosol]
   Genes: (AJJ41759.1 or AJJ39378.1) and (AJJ40296.1 or AJJ39339.1)

59. Aspartate-H+ symport
   L-Aspartate [extracellular space] + H+ [extracellular space] <-> L-Aspartate [cytosol] + H+ [cytosol]
   Genes: AJJ39724.1 or AJJ39724.1

60. L-asparate transport via proton symport (3 H)
   L-Aspartate [extracellular space] + 3 H+ [extracellular space] <-> L-Aspartate [cytosol] + 3 H+ [cytosol]
   Genes: AJJ41406.1 or AJJ41554.1 or AJJ38531.1 or AJJ40081.1

61. Gly-Cys ABC transporters, EC 3.A.1.5.-
   Gly-Cys [extracellular space] + H2O [cytosol] + ATP [cytosol] -> ADP [cytosol] + Phosphate [cytosol] + H+ [cytosol] + Gly-Cys [cytosol]
   Genes: AJJ41626.1 or AJJ42172.1

62. putrescine transport via ABC system, EC 3.6.3.31
   H2O [cytosol] + ATP [cytosol] + Putrescine [extracellular space] -> ADP [cytosol] + Phosphate [cytosol] + H+ [cytosol] + Putrescine [cytosol]
   Genes: AJJ38897.1 or AJJ40420.1 or AJJ38442.1 or (AJJ38833.1 and AJJ38337.1 and AJJ41962.1) or AJJ41806.1 or AJJ41112.1

63. D-glucuronate transport via proton symport, reversible, EC 2.A.1.14.-
   Glucuronate [extracellular space] + H+ [extracellular space] <-> Glucuronate [cytosol] + H+ [cytosol]
   Genes: AJJ42055.1

64. Xanthine ion-coupled transport, EC 2.A.40.-.-
   XAN [extracellular space] + H+ [extracellular space] <-> XAN [cytosol] + H+ [cytosol]
   Genes: AJJ38492.1 or AJJ38492.1

65. NADH dehydrogenase (ubiquinone-8 & 3.5 protons), EC 1.6.5.3
   NADH [cytosol] + 4.5 H+ [cytosol] + Ubiquinone-8 [cytosol] <-> NAD [cytosol] + 3.5 H+ [extracellular space] + Ubiquinol-8 [cytosol]
   Genes: AJJ40529.1 and AJJ39437.1 and AJJ39086.1 and AJJ40858.1 and AJJ40529.1 and AJJ41871.1 and AJJ38227.1 and AJJ40278.1 and AJJ40051.1 and AJJ39274.1 and AJJ42153.1 and AJJ40667.1 and AJJ41350.1 and AJJ40110.1

66. L-asparagine transport in via proton symport
   L-Asparagine [extracellular space] + H+ [extracellular space] <-> H+ [cytosol] + L-Asparagine [cytosol]
   Genes: AJJ40720.1

67. allantoin transport in via proton symport
   Allantoin [extracellular space] + H+ [extracellular space] <-> Allantoin [cytosol] + H+ [cytosol]
   Genes: AJJ39795.1

68. 3-phenylpropionate transport via proton symport, reversible (periplasm)
   Phenylpropanoate [extracellular space] + H+ [extracellular space] <-> Phenylpropanoate [cytosol] + H+ [cytosol]
   Genes: AJJ40893.1

69. L-arabinose transport via ABC system
   L-Arabinose [extracellular space] + H2O [cytosol] + ATP [cytosol] -> ADP [cytosol] + Phosphate [cytosol] + H+ [cytosol] + L-Arabinose [cytosol]
   Genes: AJJ39666.1 or AJJ41778.1 or AJJ38913.1

70. ATP phosphohydrolase (disaccharide-importing), EC 3.6.3.18
   Amylotriose [extracellular space] + H2O [cytosol] + ATP [cytosol] -> Amylotriose [cytosol] + ADP [cytosol] + Phosphate [cytosol] + H+ [cytosol]
   Genes: AJJ39446.1 or AJJ41253.1 or AJJ41809.1

71. D-galacturonate transport via proton symport, reversible, EC 2.A.1.14.-
   D-Galacturonate [extracellular space] + H+ [extracellular space] <-> H+ [cytosol] + D-Galacturonate [cytosol]
   Genes: AJJ42055.1

72. Heme transport via ABC system
   Heme [extracellular space] + H2O [cytosol] + ATP [cytosol] -> ADP [cytosol] + Phosphate [cytosol] + Heme [cytosol] + H+ [cytosol]
   Genes: AJJ39847.1 or AJJ41553.1 or AJJ40041.1 or AJJ40433.1

73. D-alanine transport via proton symport, EC 2.A.3.1.-
   D-Alanine [extracellular space] + H+ [extracellular space] <-> H+ [cytosol] + D-Alanine [cytosol]
   Genes: AJJ40340.1 or AJJ40340.1

74. cytosine transport in via proton symport
   Cytosine [extracellular space] + H+ [extracellular space] <-> H+ [cytosol] + Cytosine [cytosol]
   Genes: AJJ39795.1

75. ATP phosphohydrolase (polar-amino-acid-importing), EC 3.6.3.21
   H2O [cytosol] + ATP [cytosol] + L-Aspartate [extracellular space] -> ADP [cytosol] + Phosphate [cytosol] + L-Aspartate [cytosol] + H+ [cytosol]
   Genes: AJJ40616.1 or AJJ39200.1 or AJJ41921.1 or AJJ38536.1

76. K(+)-importing ATPase, EC 3.6.3.10, 3.6.3.12, 7.2.2.d
   H2O [cytosol] + ATP [cytosol] + K+ [extracellular space] -> ADP [cytosol] + Phosphate [cytosol] + H+ [cytosol] + K+ [cytosol]
   Genes: AJJ38631.1 or AJJ39171.1 or AJJ38322.1

77. Thiamine transporter
   Thiamin [extracellular space] + H+ [extracellular space] <-> Thiamin [cytosol] + H+ [cytosol]
   Genes: AJJ39795.1

78. Maltose-ABC transport, EC 3.6.3.18, 3.6.3.19, 3.A.1.1.-
   H2O [cytosol] + ATP [cytosol] + Maltose [extracellular space] -> ADP [cytosol] + Phosphate [cytosol] + H+ [cytosol] + Maltose [cytosol]
   Genes: AJJ41253.1 or AJJ41809.1 or AJJ42177.1 or AJJ39445.1 or AJJ39446.1 or AJJ41257.1 or AJJ38459.1 or AJJ40329.1 or AJJ40909.1 or AJJ40563.1 or AJJ40713.1 or AJJ38923.1 or AJJ42094.1 or AJJ40199.1 or AJJ38182.1 or AJJ39643.1 or AJJ38138.1 or AJJ41508.1

79. ATP phosphohydrolase (polar-amino-acid-importing), EC 3.6.3.21
   H2O [cytosol] + ATP [cytosol] + L-Glutamate [extracellular space] -> ADP [cytosol] + Phosphate [cytosol] + L-Glutamate [cytosol] + H+ [cytosol]
   Genes: AJJ40616.1 or AJJ39200.1 or AJJ41921.1 or AJJ38536.1

80. Isethionate transport via ABC system
   Isethionate [extracellular space] + H2O [cytosol] + ATP [cytosol] -> Isethionate [cytosol] + ADP [cytosol] + Phosphate [cytosol] + H+ [cytosol]
   Genes: AJJ41025.1 or AJJ40860.1 or AJJ40343.1

81. butanesulfonate transport via ABC system
   butanesulfonate [extracellular space] + H2O [cytosol] + ATP [cytosol] -> ADP [cytosol] + Phosphate [cytosol] + H+ [cytosol] + butanesulfonate [cytosol]
   Genes: AJJ41025.1 or AJJ40860.1 or AJJ40343.1

82. Glycine betaine transport via ABC system, EC 3.A.1.12.-
   BET [extracellular space] + H2O [cytosol] + ATP [cytosol] -> ADP [cytosol] + Phosphate [cytosol] + H+ [cytosol] + BET [cytosol]
   Genes: AJJ41193.1 or AJJ40443.1 or AJJ42076.1 or AJJ39479.1 or AJJ41292.1 or AJJ41860.1

83. Glycine betaine transport via proton symport, reversible, EC 2.A.1.6.-
   H+ [extracellular space] + BET [extracellular space] <-> H+ [cytosol] + BET [cytosol]
   Genes: AJJ40322.1 or AJJ40411.1

84. Inorganic phosphate transporter, EC 2.A.20.-.-
   Phosphate [cytosol] + H+ [cytosol] -> Phosphate [extracellular space] + H+ [extracellular space]
   Genes: AJJ41110.1

85. L-tryptophan transport in via proton symport, EC 2.A.3.1.-
   L-Tryptophan [extracellular space] + H+ [extracellular space] <-> L-Tryptophan [cytosol] + H+ [cytosol]
   Genes: AJJ40977.1 or AJJ41947.1

86. formate transport in via proton symport
   Formate [extracellular space] + H+ [extracellular space] <-> Formate [cytosol] + H+ [cytosol]
   Genes: AJJ40456.1

87. formate dehydrogenase (quinone-8: 2 protons), EC 1.2.2.1
   Formate [cytosol] + 3 H+ [cytosol] + Ubiquinone-8 [cytosol] -> CO2 [cytosol] + 2 H+ [extracellular space] + Ubiquinol-8 [cytosol]
   Genes: AJJ40621.1 and (AJJ38766.1 or AJJ42077.1) and AJJ40287.1 and AJJ38203.1

88. sulfate-transporting ATPase, EC 3.6.3.25
   Sulfate [extracellular space] + H2O [cytosol] + ATP [cytosol] -> ADP [cytosol] + Phosphate [cytosol] + Sulfate [cytosol] + H+ [cytosol]
   Genes: (AJJ40595.1 and AJJ40517.1 and AJJ40777.1 and AJJ38720.1) or AJJ39192.1

89. Proton sodium antiport
   H+ [cytosol] + Na+ [extracellular space] <-> H+ [extracellular space] + Na+ [cytosol]
   Genes: AJJ41394.1 or AJJ39216.1 or AJJ38375.1

90. Nitrate reductase (Menaquinol-8) (periplasm)
   2 H+ [cytosol] + Nitrate [cytosol] + Menaquinol 8 [cytosol] <-> H2O [cytosol] + 2 H+ [extracellular space] + Nitrite [cytosol] + Menaquinone 8 [cytosol]
   Genes: AJJ39594.1

91. Nitrate reductase cytochrome-c type (2 protons translocated)
   Cytochrome-C-red [cytosol] + 3 H+ [extracellular space] + Nitrate [cytosol] <-> Cytochrome-C-ox [cytosol] + H2O [cytosol] + Nitrite [cytosol]
   Genes: AJJ41028.1 or AJJ39594.1 or AJJ40981.1 or AJJ39272.1 or AJJ40059.1

92. Tetradecanoate transport via proton symport
   Myristic acid [extracellular space] + H+ [extracellular space] <-> H+ [cytosol] + Myristic acid [cytosol]
   Genes: AJJ41347.1

93. phosphonate-transporting ATPase, EC 3.6.3.28, 7.3.2.2
   Phosphonate [extracellular space] + H2O [cytosol] + ATP [cytosol] -> Phosphonate [cytosol] + ADP [cytosol] + Phosphate [cytosol] + H+ [cytosol]
   Genes: AJJ41213.1 or AJJ41191.1 or AJJ40054.1 or AJJ40737.1

94. manganese transport in via proton symport, EC 2.A.55.-.-
   Mn2+ [extracellular space] + H+ [extracellular space] -> Mn2+ [cytosol] + H+ [cytosol]
   Genes: AJJ41477.1

95. cobalt (Co+2) transport via diffusion (extracellular to periplasm)
   Co2+ [cytosol] <-> Co2+ [extracellular space]
   Genes: AJJ41399.1 or AJJ39061.1

96. Nitrate reductase (Ubiquinol-8) (periplasm), EC 1.7.99.4
   2 H+ [cytosol] + Nitrate [cytosol] + Ubiquinol-8 [cytosol] -> H2O [cytosol] + 2 H+ [extracellular space] + Nitrite [cytosol] + Ubiquinone-8 [cytosol]
   Genes: AJJ40981.1 and AJJ39272.1

97. L-methionine S-oxide transport via ABC system
   L-Methionine S-oxide [extracellular space] + H2O [cytosol] + ATP [cytosol] -> ADP [cytosol] + Phosphate [cytosol] + H+ [cytosol] + L-Methionine S-oxide [cytosol]
   Genes: (AJJ41759.1 or AJJ39378.1) and (AJJ40296.1 or AJJ39339.1)

98. Mercury (Hg+2) ABC transporter (periplasm)
   Hg2+ [cytosol] + H2O [cytosol] + ATP [cytosol] -> Hg2+ [extracellular space] + ADP [cytosol] + Phosphate [cytosol] + H+ [cytosol]
   Genes: AJJ42159.1 or AJJ39517.1

99. D-malate transport in via proton symport
   D-Malate [extracellular space] + H+ [extracellular space] <-> H+ [cytosol] + D-Malate [cytosol]
   Genes: AJJ41579.1

100. Fe(III)dicitrate-ABC transport, EC 3.6.3.34, 7.2.2.r
   Fe(III)dicitrate [extracellular space] + H2O [cytosol] + ATP [cytosol] -> Fe(III)dicitrate [cytosol] + ADP [cytosol] + Phosphate [cytosol] + H+ [cytosol]
   Genes: AJJ39484.1 or AJJ41484.1 or AJJ39665.1

101. ATP phosphohydrolase (polar-amino-acid-importing), EC 3.6.3.21, 3.A.1.3.-
   H2O [cytosol] + ATP [cytosol] + L-Arginine [extracellular space] -> ADP [cytosol] + Phosphate [cytosol] + L-Arginine [cytosol] + H+ [cytosol]
   Genes: AJJ42016.1 or AJJ41167.1 or AJJ41385.1 or AJJ39767.1 or AJJ40283.1 or AJJ41578.1

102. arginine/ornithine antiporter (periplasm)
   L-Arginine [extracellular space] + Ornithine [cytosol] <-> L-Arginine [cytosol] + Ornithine [extracellular space]
   Genes: AJJ40904.1

103. ornithine transport via ABC system, EC 3.6.3.21
   H2O [cytosol] + Ornithine [extracellular space] + ATP [cytosol] -> Ornithine [cytosol] + ADP [cytosol] + Phosphate [cytosol] + H+ [cytosol]
   Genes: AJJ40352.1 or AJJ38898.1 or AJJ40912.1 or AJJ39321.1

104. cytochrome oxidase bd (menaquinol-8: 2 protons) (periplasm)
   0.5 O2 [cytosol] + 2 H+ [cytosol] + Menaquinol 8 [cytosol] -> H2O [cytosol] + 2 H+ [extracellular space] + Menaquinone 8 [cytosol]
   Genes: AJJ41505.1 or AJJ39711.1 or AJJ40071.1 or AJJ38730.1 or AJJ40738.1 or AJJ38235.1 or AJJ41540.1

105. monosaccharide-transporting ATPase, EC 3.6.3.17
   D-Ribose [extracellular space] + H2O [cytosol] + ATP [cytosol] -> ADP [cytosol] + Phosphate [cytosol] + H+ [cytosol] + D-Ribose [cytosol]
   Genes: AJJ41662.1 or AJJ40044.1

106. Hypoxanthine ion-coupled transport
   HYXN [extracellular space] + H+ [extracellular space] <-> H+ [cytosol] + HYXN [cytosol]
   Genes: AJJ42092.1

107. sulfoacetate transport via ABC system
   Sulfoacetate [extracellular space] + H2O [cytosol] + ATP [cytosol] -> ADP [cytosol] + Phosphate [cytosol] + H+ [cytosol] + Sulfoacetate [cytosol]
   Genes: AJJ41025.1 or AJJ40860.1 or AJJ40343.1

108. thiosulfate transport via ABC system, EC 3.6.3.25, 7.3.2.d
   H2S2O3 [extracellular space] + H2O [cytosol] + ATP [cytosol] -> ADP [cytosol] + Phosphate [cytosol] + H+ [cytosol] + H2S2O3 [cytosol]
   Genes: AJJ40777.1 or AJJ38720.1

109. maltohexaose transport via ABC system (periplasm)
   Maltohexaose [extracellular space] + H2O [cytosol] + ATP [cytosol] -> ADP [cytosol] + Phosphate [cytosol] + H+ [cytosol] + Maltohexaose [cytosol]
   Genes: AJJ41253.1 or AJJ41809.1 or AJJ39446.1

110. TYRt6, EC 2.A.3.1.-
   L-Tyrosine [extracellular space] + H+ [extracellular space] <-> H+ [cytosol] + L-Tyrosine [cytosol]
   Genes: AJJ38399.1 or AJJ41947.1

111. potassium transport out via proton antiport, EC 2.A.37.-.-
   H+ [extracellular space] + K+ [cytosol] <-> H+ [cytosol] + K+ [extracellular space]
   Genes: AJJ38260.1

112. ABC-type manganese permease complex, EC 3.6.3.35, 3.A.1.15.-, 7.2.2.c
   H2O [cytosol] + ATP [cytosol] + Mn2+ [extracellular space] -> ADP [cytosol] + Phosphate [cytosol] + Mn2+ [cytosol] + H+ [cytosol]
   Genes: AJJ38638.1 and AJJ41087.1 and AJJ41803.1 and AJJ38128.1

113. Vitamin ABC transport
   Vitamin B12 [extracellular space] + H2O [cytosol] + ATP [cytosol] -> Vitamin B12 [cytosol] + ADP [cytosol] + Phosphate [cytosol] + H+ [cytosol]
   Genes: AJJ39237.1 or AJJ42188.1 or AJJ39215.1

114. choline transport via proton symport (periplasm)
   Choline [extracellular space] + H+ [extracellular space] <-> H+ [cytosol] + Choline [cytosol]
   Genes: AJJ40240.1 or AJJ40411.1

115. methanesulfonate transport via ABC system
   methanesulfonate [extracellular space] + H2O [cytosol] + ATP [cytosol] -> ADP [cytosol] + Phosphate [cytosol] + H+ [cytosol] + methanesulfonate [cytosol]
   Genes: AJJ41025.1 or AJJ40860.1 or AJJ40343.1

116. Uracil permease, EC 2.A.40.-.-
   Uracil [extracellular space] + H+ [extracellular space] <-> H+ [cytosol] + Uracil [cytosol]
   Genes: AJJ39795.1

117. ATP phosphohydrolase (polar-amino-acid-importing), EC 3.6.3.21, 7.4.2.1
   L-Glutamine [extracellular space] + H2O [cytosol] + ATP [cytosol] -> ADP [cytosol] + Phosphate [cytosol] + L-Glutamine [cytosol] + H+ [cytosol]
   Genes: AJJ40796.1 or AJJ39806.1 or AJJ38315.1 or AJJ40868.1

118. Octadecanoate transport via proton symport
   ocdca [extracellular space] + H+ [extracellular space] <-> H+ [cytosol] + ocdca [cytosol]
   Genes: AJJ41347.1

119. Lactose transport via proton symport (periplasm)
   LACT [extracellular space] + H+ [extracellular space] <-> H+ [cytosol] + LACT [cytosol]
   Genes: AJJ39346.1

120. L-rhamnose transport via proton symport
   L-Rhamnose [extracellular space] + H+ [extracellular space] <-> H+ [cytosol] + L-Rhamnose [cytosol]
   Genes: AJJ39351.1

121. thiamine transport via ABC system, EC 7.6.2.p
   H2O [cytosol] + ATP [cytosol] + Thiamin [extracellular space] -> ADP [cytosol] + Phosphate [cytosol] + H+ [cytosol] + Thiamin [cytosol]
   Genes: AJJ41563.1 and AJJ39246.1 and AJJ41577.1

122. PHEt6, EC 2.A.3.1.-
   L-Phenylalanine [extracellular space] + H+ [extracellular space] <-> L-Phenylalanine [cytosol] + H+ [cytosol]
   Genes: AJJ41947.1 and AJJ38871.1

123. Maltose permease MAL31, EC 2.A.56.-.-
   L-Malate [extracellular space] + H+ [extracellular space] <-> H+ [cytosol] + L-Malate [cytosol]
   Genes: AJJ40081.1 or AJJ41406.1 or AJJ41554.1 or AJJ38531.1

124. adenine transport in via proton symport
   Adenine [extracellular space] + H+ [extracellular space] <-> H+ [cytosol] + Adenine [cytosol]
   Genes: AJJ39805.1

125. L-cystine transport via ABC system, EC 3.A.1.3.-
   L-Cystine [extracellular space] + H2O [cytosol] + ATP [cytosol] <-> L-Cystine [cytosol] + ADP [cytosol] + Phosphate [cytosol] + H+ [cytosol]
   Genes: AJJ41424.1 or AJJ41199.1 or AJJ38969.1

126. Adenosylcobalamin transport via ABC system (periplasm), EC 3.6.3.33
   Calomide [extracellular space] + H2O [cytosol] + ATP [cytosol] -> ADP [cytosol] + Phosphate [cytosol] + H+ [cytosol] + Calomide [cytosol]
   Genes: AJJ42188.1 or AJJ39215.1 or AJJ39237.1

127. D-alanyl-D-alanine (DalaDala) transport via ABC system (periplasm), EC 3.6.3.23
   Ala-Ala [extracellular space] + H2O [cytosol] + ATP [cytosol] -> ADP [cytosol] + Phosphate [cytosol] + H+ [cytosol] + Ala-Ala [cytosol]
   Genes: AJJ40147.1 or AJJ40331.1 or AJJ38290.1 or AJJ41594.1 or AJJ38834.1

128. Chloride/proton antiport
   2 Cl- [extracellular space] + H+ [cytosol] <-> 2 Cl- [cytosol] + H+ [extracellular space]
   Genes: AJJ41306.1

129. Transport of 4-hydroxybenzoate
   H+ [extracellular space] + 4-Hydroxybenzoate [cytosol] <-> 4-Hydroxybenzoate [extracellular space] + H+ [cytosol]
   Genes: AJJ41369.1 or AJJ38310.1

130. H2Ot5
   H2O [cytosol] -> H2O [extracellular space]

131. ATP phosphohydrolase (ferric-ion-transporting), EC 3.6.3.30, 7.2.2.e
   H2O [cytosol] + ATP [cytosol] + fe3 [extracellular space] -> ADP [cytosol] + Phosphate [cytosol] + H+ [cytosol] + fe3 [cytosol]

132. O2 transport via diffusion
   O2 [extracellular space] <-> O2 [cytosol]

133. Methanol diffusion
   Methanol [extracellular space] <-> Methanol [cytosol]

134. CO2 transporter via diffusion
   CO2 [extracellular space] <-> CO2 [cytosol]

135. Biotin ABC transporter
   H2O [cytosol] + ATP [cytosol] + BIOT [extracellular space] -> ADP [cytosol] + Phosphate [cytosol] + H+ [cytosol] + BIOT [cytosol]

136. ATP phosphohydrolase (disaccharide-importing), EC 3.6.3.18
   H2O [cytosol] + ATP [cytosol] + Chitobiose [extracellular space] -> ADP [cytosol] + Phosphate [cytosol] + H+ [cytosol] + Chitobiose [cytosol]

137. Na+/Proline-L symporter
   L-Proline [extracellular space] + Na+ [extracellular space] <-> L-Proline [cytosol] + Na+ [cytosol]
   Genes: AJJ40975.1

138. L-proline transport via diffusion (extracellular to periplasm)
   L-Proline [cytosol] <-> L-Proline [extracellular space]
   Genes: AJJ40322.1

139. nonpolar-amino-acid-transporting ATPase, EC 3.6.3.22
   H2O [cytosol] + ATP [cytosol] + L-Proline [extracellular space] -> ADP [cytosol] + Phosphate [cytosol] + H+ [cytosol] + L-Proline [cytosol]
   Genes: AJJ39479.1 or AJJ41292.1 or AJJ41860.1

140. L-proline transport in via proton symport
   H+ [extracellular space] + L-Proline [extracellular space] <-> H+ [cytosol] + L-Proline [cytosol]
   Genes: AJJ40297.1 or AJJ40322.1

141. Copper transport via ABC system
   Cu2+ [extracellular space] + H2O [cytosol] + ATP [cytosol] -> Cu2+ [cytosol] + ADP [cytosol] + Phosphate [cytosol] + H+ [cytosol]
   Genes: AJJ42159.1 or AJJ39517.1

142. Copper-transporting ATPase, EC 3.6.3.-, 3.6.3.4, 3.A.3.-.-
   H2O [cytosol] + ATP [cytosol] + Cu2+ [cytosol] -> ADP [cytosol] + Phosphate [cytosol] + Cu2+ [extracellular space] + H+ [cytosol]
   Genes: AJJ42159.1 or AJJ39517.1

143. nonpolar-amino-acid-transporting ATPase, EC 3.6.3.22
   L-Leucine [extracellular space] + H2O [cytosol] + ATP [cytosol] -> L-Leucine [cytosol] + ADP [cytosol] + Phosphate [cytosol] + H+ [cytosol]
   Genes: AJJ39116.1 or AJJ38674.1 or AJJ39809.1 or AJJ41611.1 or AJJ38335.1

144. L-leucine transport in via proton antiport (vacuolar)
   H+ [extracellular space] + L-Leucine [cytosol] <-> H+ [cytosol] + L-Leucine [extracellular space]
   Genes: AJJ39010.1

145. iron (II) transport via ABC system
   Fe2+ [extracellular space] + H2O [cytosol] + ATP [cytosol] -> Fe2+ [cytosol] + ADP [cytosol] + Phosphate [cytosol] + H+ [cytosol]
   Genes: AJJ40584.1 or AJJ40232.1 or AJJ38430.1 or AJJ40186.1

146. iron (II) transport via diffusion (extracellular to periplasm)
   Fe2+ [cytosol] <-> Fe2+ [extracellular space]
   Genes: AJJ42086.1 or AJJ39065.1

147. nonpolar-amino-acid-transporting ATPase, EC 3.6.3.22
   L-Methionine [extracellular space] + H2O [cytosol] + ATP [cytosol] -> ADP [cytosol] + Phosphate [cytosol] + L-Methionine [cytosol] + H+ [cytosol]
   Genes: ((AJJ41759.1 or AJJ39378.1) and (AJJ40296.1 or AJJ39339.1)) or AJJ38815.1 or AJJ38220.1

148. L-methionine transport out via proton antiport
   L-Methionine [cytosol] + H+ [extracellular space] <-> L-Methionine [extracellular space] + H+ [cytosol]
   Genes: AJJ39010.1

149. zinc transport via ABC system, EC 3.A.1.15.-, 7.2.2.s
   Zn2+ [extracellular space] + H2O [cytosol] + ATP [cytosol] -> Zn2+ [cytosol] + ADP [cytosol] + Phosphate [cytosol] + H+ [cytosol]
   Genes: AJJ38175.1 or AJJ41537.1 or AJJ38249.1

150. ZN2t4
   Zn2+ [cytosol] + H+ [extracellular space] + K+ [extracellular space] <-> Zn2+ [extracellular space] + H+ [cytosol] + K+ [cytosol]
   Genes: AJJ41415.1

151. spermidine transport via ABC system, EC 3.6.3.31
   Spermidine [extracellular space] + H2O [cytosol] + ATP [cytosol] -> ADP [cytosol] + Phosphate [cytosol] + H+ [cytosol] + Spermidine [cytosol]
   Genes: AJJ40420.1 or AJJ38442.1 or (AJJ38833.1 and AJJ38337.1 and AJJ41962.1) or AJJ41806.1 or AJJ41112.1

152. spermidine transport in via proton antiport
   H+ [extracellular space] + Spermidine [cytosol] <-> H+ [cytosol] + Spermidine [extracellular space]
   Genes: AJJ38989.1 or AJJ41717.1

153. ATP phosphohydrolase (polar-amino-acid-importing), EC 3.6.3.21
   L-Lysine [extracellular space] + H2O [cytosol] + ATP [cytosol] -> ADP [cytosol] + Phosphate [cytosol] + L-Lysine [cytosol] + H+ [cytosol]
   Genes: AJJ40352.1 or AJJ38898.1 or AJJ40912.1 or AJJ39321.1

154. L-lysine transport in via proton symport (periplasm)
   L-Lysine [extracellular space] + H+ [extracellular space] <-> L-Lysine [cytosol] + H+ [cytosol]
   Genes: AJJ41237.1

155. L-lysine transport out via proton antiport reversible
   L-Lysine [cytosol] + H+ [extracellular space] <-> L-Lysine [extracellular space] + H+ [cytosol]
   Genes: AJJ40572.1 or AJJ39924.1

156. magnesium transport in/out via permease (no H+), EC 1.A.35.-.-
   Mg [cytosol] <-> Mg [extracellular space]
   Genes: AJJ41399.1 or AJJ39061.1

157. Mg2+-importing ATPase, EC 3.6.3.2, 7.2.2.m
   H2O [cytosol] + ATP [cytosol] + Mg [extracellular space] -> ADP [cytosol] + Phosphate [cytosol] + H+ [cytosol] + Mg [cytosol]

158. nonpolar-amino-acid-transporting ATPase, EC 3.6.3.22
   L-Isoleucine [extracellular space] + H2O [cytosol] + ATP [cytosol] -> ADP [cytosol] + Phosphate [cytosol] + H+ [cytosol] + L-Isoleucine [cytosol]
   Genes: AJJ39116.1 or AJJ38674.1 or AJJ39809.1 or AJJ41611.1 or AJJ38335.1

159. L-isoleucine transport in via proton antiport (vacuolar)
   H+ [extracellular space] + L-Isoleucine [cytosol] <-> H+ [cytosol] + L-Isoleucine [extracellular space]
   Genes: AJJ39010.1

160. nonpolar-amino-acid-transporting ATPase, EC 3.6.3.22
   L-Valine [extracellular space] + H2O [cytosol] + ATP [cytosol] -> ADP [cytosol] + Phosphate [cytosol] + H+ [cytosol] + L-Valine [cytosol]
   Genes: AJJ39116.1 or AJJ38674.1 or AJJ39809.1 or AJJ41611.1 or AJJ38335.1

161. L-valine:proton antiport
   H+ [extracellular space] + L-Valine [cytosol] <-> H+ [cytosol] + L-Valine [extracellular space]
   Genes: AJJ39010.1

Subsystem: Transport